De Novo Triacylglycerol Biosynthesis TG(21:0/21:0/13:0) (SMP0101035, PW102075)

Organism: Mus musculus
Category: Metabolic
Propagated by homology from PW027177

Reactions and transport
1. NADH + Dihydroxyacetone phosphate + Hydrogen Ion => NAD + Glycerol 3-phosphate; catalysed by Glycerol-3-phosphate dehydrogenase [NAD(+)], cytoplasmic (Gpd1)
2. Heneicosanoyl-CoA + Glycerol 3-phosphate => Coenzyme A + LPA(21:0/0:0); catalysed by Glycerol-3-phosphate acyltransferase 1, mitochondrial (Gpam)
3. Transport: LPA(21:0/0:0) [Mitochondrial Outer Membrane] => LPA(21:0/0:0) [Endoplasmic Reticulum Membrane]
4. Heneicosanoyl-CoA + LPA(21:0/0:0) => Coenzyme A + PA(21:0/21:0); catalysed by 1-acyl-sn-glycerol-3-phosphate acyltransferase beta (Agpat2)
5. Water + PA(21:0/21:0) => Phosphate + DG(21:0/21:0/0:0); catalysed by Phosphatidate phosphatase LPIN1 (Lpin1)
6. Tridecanoyl-CoA + DG(21:0/21:0/0:0) => Coenzyme A + TG(21:0/21:0/13:0); catalysed by Diacylglycerol O-acyltransferase 1 (Dgat1)

Linked pathways
Glycolysis via Dihydroxyacetone phosphate

Proteins
Diacylglycerol O-acyltransferase 1 (Dgat1, Q9Z2A7); Glycerol-3-phosphate acyltransferase 1, mitochondrial (Gpam, Q61586); Phosphatidate phosphatase LPIN1 (Lpin1, Q91ZP3); 1-acyl-sn-glycerol-3-phosphate acyltransferase beta (Agpat2, Q8K3K7); Glycerol-3-phosphate dehydrogenase [NAD(+)], cytoplasmic (Gpd1, P13707)

Metabolites
Coenzyme A; DG(21:0/21:0/0:0); Dihydroxyacetone phosphate; Glycerol 3-phosphate; Heneicosanoyl-CoA; Hydrogen Ion; LPA(21:0/0:0); NAD; NADH; PA(21:0/21:0); Phosphate; TG(21:0/21:0/13:0); Tridecanoyl-CoA; Water

Description
A triglyceride (TG, triacylglycerol, TAG, or triacylglyceride) is an ester derived from glycerol and three fatty acids. Triglycerides are the main constituents of body fat in humans and other animals, as well as vegetable fat. They are also present in the blood to enable the bidirectional transference of adipose fat and blood glucose from the liver, and are a major component of human skin oils (Wikipedia). De novo biosynthesis of triglycerides is also known as the phosphatidic acid pathway, and it is mainly associated with the liver and adipose tissue. All membrane-localized enzymes are coloured dark green in the image. First, dihydroxyacetone phosphate (or glycerone phosphate) from glycolysis is used by the cytosolic enzyme glycerol-3-phosphate dehydrogenase [NAD(+)] to synthesize sn-glycerol 3-phosphate. Second, the mitochondrial outer membrane enzyme glycerol-3-phosphate acyltransferase esterifies an acyl-group to the sn-1 position of sn-glycerol 3-phosphate to form 1-acyl-sn-glycerol 3-phosphate (lysophosphatidic acid or LPA). The next three steps are localized to the endoplasmic reticulum membrane. The enzyme 1-acyl-sn-glycerol-3-phosphate acyltransferase converts LPA into phosphatidic acid (1,2-diacyl-sn-glycerol 3-phosphate) by esterifying an acyl-group to the sn-2 position of the glycerol backbone. Next, magnesium-dependent phosphatidate phosphatase catalyzes the conversion of phosphatidic acid into diacylglycerol. Last, the enzyme diacylglycerol O-acyltransferase synthesizes triacylglycerol from diacylglycerol and a fatty acyl-CoA.

References
PMID 8944226